One subsystem of blankName (saracardoso/Metabolic_Models), a genome-scale metabolic model of Homo sapiens: 73 reactions and 92 genes.

reaction | equation | compartment | EC | gene rule | PMID
MAR01644 | 3alpha,7alpha,12alpha-trihydroxy-5beta-cholest-24-enoyl-CoA + H2O -> (24R,25R)3alpha,7alpha,12alpha,24-tetrahydroxy-5beta-cholestanoyl-CoA | mitochondria | 4.2.1.107 | ACAA1 and EHHADH and HSD17B4 | 10709654
MAR01651 | (24R,25R)3alpha,7alpha,12alpha,24-tetrahydroxy-5beta-cholestanoyl-CoA + NAD+ <-> 3alpha,7alpha,12alpha-trihydroxy-5beta-24-oxocholestanoyl-CoA + H+ + NADH | mitochondria | 1.1.1.35, 1.1.1.211 | HSD17B10 and HADHA and HADH | 10709654
MAR01920 | cholesterol-sulfate + H2O -> cholesterol + H+ + sulfate | cytosol | 3.1.6.2 | STS | 1606923, 10049998 Closed in the default model.
MAR01924 | cholesterol + STAR -> cholesterol-STAR | cytosol | - | STARD7 or STARD8 or STARD13 or STAR or STARD9 or STARD4 or STARD5 or STARD6 or STARD10 | 15897605 Closed in the default model.
MAR01926 | cholesterol-STAR -> cholesterol + STAR | mitochondria | - | - | 16973755 Closed in the default model.
MAR01927 | cholesterol + H+ + NADPH + O2 -> 22beta-hydroxycholesterol + H2O + NADP+ | mitochondria | 1.14.13.- | COQ6 or CYP2E1 or CYP4V2 | 9578606, 3024157 Closed in the default model.
MAR01928 | 22beta-hydroxycholesterol + H+ + NADPH + O2 -> 20alpha,22beta dihydroxycholesterol + H2O + NADP+ | mitochondria | 1.14.15.16 | CYP11A1 | 3024157, 9578606 Closed in the default model.
MAR01929 | 20alpha,22beta dihydroxycholesterol + H+ + NADPH + O2 -> 2 H2O + isocaproic-aldehyde + NADP+ + pregnenolone | mitochondria | 1.14.15.16 | CYP11A1 | 9578606, 3024157 Closed in the default model.
MAR07935 | cholesterol + H+ + NADPH + 2 O2 -> 2 H2O + isocaproic-aldehyde + NADP+ + pregnenolone | mitochondria | 1.14.15.6 | CYP11A1 | -
Formation of 21-hydroxypregnenolone | H+ + NADPH + O2 + pregnenolone -> 21-hydroxypregnenolone + H2O + NADP+ | cytosol | 1.14.99.10 | CYP21A2 | - Closed in the default model.
Formation of 11-deoxycorticosterone | 21-hydroxypregnenolone + NAD+ -> 11-deoxycorticosterone + H+ + NADH | cytosol | 1.1.1.145, 5.3.3.1 | HSD3B1 or HSD3B2 | - Closed in the default model.
MAR01948 | 17alpha-hydroxypregnenolone + H+ + NADPH + O2 -> 17alpha,21-dihydroxypregnenolone + H2O + NADP+ | cytosol | 1.14.99.10 | CYP21A2 | - Closed in the default model.
MAR01949 | 17alpha,21-dihydroxypregnenolone + NAD+ -> 11-deoxycortisol + H+ + NADH | cytosol | 1.1.1.145, 5.3.3.1 | HSD3B1 or HSD3B2 | - Closed in the default model.
MAR01990 | cortisol + H2O + NADP+ -> 21-deoxycortisol + H+ + NADPH + O2 | cytosol | 1.14.99.10 | CYP21A2 | - Closed in the default model.
MAR01991 | 21-deoxycortisol + H2O + NADP+ -> 11beta-hydroxyprogesterone + H+ + NADPH + O2 | cytosol | 1.14.99.9 | CYP17A1 | - Closed in the default model.
MAR01992 | 11beta-hydroxyprogesterone + H+ + NADPH + O2 -> corticosterone + H2O + NADP+ | cytosol | 1.14.99.10 | CYP21A2 | -
MAR02003 | 3alpha-hydroxy-5alpha-pregnan-20-one + NADP+ <-> 5alpha-pregnane-3,20-dione + H+ + NADPH | cytosol | 1.1.1.213 | AKR1C2 or AKR1C1 or AKR1C3 or AKR1C4 | -
MAR02002 | 5alpha-pregnane-3,20-dione + NADP+ <-> H+ + NADPH + progesterone | cytosol | 1.3.1.30 | SRD5A3 or SRD5A1 or SRD5A2 | -
MAR01993 | H+ + NADPH + O2 + progesterone -> 11beta-hydroxyprogesterone + H2O + NADP+ | cytosol | 1.14.15.4 | CYP11B1 or CYP11B2 | -
MAR02007 | H+ + NADPH + O2 + progesterone -> 11-deoxycorticosterone + H2O + NADP+ | cytosol | 1.14.99.10 | CYP21A2 | 3487786, 3038528
MAR07976 | H+ + NADPH + progesterone -> 20alpha-hydroxy-4-pregnen-3-one + NADP+ | cytosol | - | AKR1C1 | -
MAR10066 | 20alpha-hydroxy-4-pregnen-3-one + NAD+ -> H+ + NADH + progesterone | cytosol | - | AKR1C1 | 11013348, 6935192, 10557352, 8172618
MAR02004 | 5alpha-pregnane-3,20-dione + H+ + NADH <-> allopregnanolone + NAD+ | cytosol | 1.1.1.50 | AKR1C4 | 12416991
MAR02005 | allopregnanolone + H+ + NADH + O2 -> 21-hydroxyallopregnanolone + H2O + NAD+ | cytosol | 1.14.99.10 | CYP21A2 | 12376740
MAR02009 | 11-deoxycorticosterone + H+ + NADPH + O2 -> corticosterone + H2O + NADP+ | mitochondria | 1.14.15.4 | CYP11B1 or CYP11B2 | 2592361, 1741400 Closed in the default model.
MAR02010 | corticosterone + H+ + NADPH + O2 -> 18-hydroxycorticosterone + H2O + NADP+ | mitochondria | 1.14.15.5 | CYP11B2 | 2592361, 2256920 Closed in the default model.
MAR02011 | 18-hydroxycorticosterone + H+ + NADPH + O2 -> aldosterone + 2 H2O + NADP+ | mitochondria | 1.14.15.5 | CYP11B2 | 2592361, 2256920 Closed in the default model.
MAR04766 | bilirubin + 2 UDP-glucuronate -> bilirubin-bisglucuronoside + 2 UDP | endoplasmic reticulum | 2.4.1.17 | UGT2B10 or UGT2A3 or UGT2B28 or UGT3A1 or UGT2B4 or UGT1A6 or UGT3A2 or UGT2B7 or UGT2A1 or UGT2B15 or UGT2B17 or UGT2B11 or UGT1A5 or UGT1A9 or UGT1A1 or UGT1A8 or UGT1A10 or UGT1A3 or UGT1A7 or UGT1A4 | 10575553, 12920162, 16399341 Closed in the default model.
MAR06795 | 2 3,5-diiodo-L-tyrosine + H2O2 -> dehydroalanine + 2 H2O + thyroxine | cytosol | 1.11.1.8 | TPO | - Closed in the default model.
MAR06796 | 3,5-diiodo-L-tyrosine + 3-iodo-L-tyrosine + H2O2 -> dehydroalanine + 2 H2O + triiodothyronine | cytosol | 1.11.1.8 | TPO | - Closed in the default model.
MAR07930 | NAD+ + pregnenolone -> H+ + NADH + progesterone | cytosol | 5.3.3.1 | HSD3B1 or HSD3B2 | - Closed in the default model.
MAR07934 | 11-deoxycorticosterone + H+ + NADPH + 2 O2 -> aldosterone + 2 H2O + NADP+ | mitochondria | 1.14.15.5 | CYP11B2 | -
MAR07936 | 17alpha-hydroxypregnenolone + H+ + NADPH + 0.5 O2 -> acetaldehyde + dehydroepiandrosterone + H2O + NADP+ | endoplasmic reticulum | 1.14.99.9 | CYP17A1 | - Closed in the default model.
MAR07954 | dehydroepiandrosterone + NAD+ -> 4-androstene-3,17-dione + H+ + NADH | endoplasmic reticulum | 5.3.3.1 | HSD3B1 or HSD3B2 | - Closed in the default model.
MAR07940 | 4-androstene-3,17-dione + NADPH + 2 O2 -> estrone + formate + 2 H2O + NADP+ | endoplasmic reticulum | - | CYP3A43 or CYP2D6 or CYP3A5 or CYP2C18 or CYP2E1 or CYP2J2 or CYP19A1 or CYP1B1 or CYP2C9 or CYP2C8 or CYP1A1 or CYP1A2 or CYP4B1 or CYP2U1 or CYP3A4 or CYP3A7 or CYP2S1 or CYP4F11 or CYP4Z1 or CYP4F12 or CYP4X1 or CYP4F8 or CYP2B6 or CYP2F1 or CYP2A13 or CYP2A7 or CYP2A6 or CYP3A7-CYP3A51P | - Closed in the default model.
MAR07962 | estrone + UDP-glucuronate -> estrone-glucuronide + UDP | endoplasmic reticulum | 2.4.1.17 | UGT1A1 or UGT1A8 or UGT1A10 | -
MAR07968 | estrone + H+ + NADH -> estradiol-17beta + NAD+ | endoplasmic reticulum | 1.1.1.62, 1.1.1.64 | HSD17B6 or HSD17B2 or HSD17B1 or HSD17B7 or HSD17B12 or HSD17B11 or HSD17B8 | - Closed in the default model.
MAR07648 | estradiol-17beta + UDP-glucuronate -> estradiol-17beta 3-glucuronide + UDP | endoplasmic reticulum | 2.4.1.17 | UGT2B10 or UGT2A3 or UGT2B28 or UGT3A1 or UGT2B4 or UGT1A6 or UGT3A2 or UGT2B7 or UGT2A1 or UGT2B15 or UGT2B17 or UGT2B11 or UGT1A5 or UGT1A9 or UGT1A1 or UGT1A8 or UGT1A10 or UGT1A3 or UGT1A7 or UGT1A4 | -
ESTRr | estradiol-17beta + H+ + NADPH + O2 -> estriol + H2O + NADP+ | endoplasmic reticulum | - | - | - Closed in the default model.
MAR07984 | estriol + UDP-glucuronate -> 16-glucuronide-estriol + UDP | endoplasmic reticulum | 2.4.1.17 | UGT2B28 or UGT2B4 or UGT1A1 or UGT1A8 or UGT1A10 | -
MAR02041 | estrone [endoplasmic reticulum] + H+ [cytosol] + NADPH [endoplasmic reticulum] -> estradiol-17beta [endoplasmic reticulum] + NADP+ [endoplasmic reticulum] | several | 1.1.1.62, 1.1.1.64 | HSD17B6 or HSD17B2 or HSD17B1 or HSD17B7 or HSD17B12 or HSD17B11 or HSD17B8 | 19027824 Closed in the default model.
Testicular 17-Beta-Hydroxysteroid Dehydrogenase | estrone + H+ + NADPH -> estradiol-17beta + NADP+ | endoplasmic reticulum | 1.1.1.62 | HSD17B7 | 12732193
MAR07955 | 4-androstene-3,17-dione + H+ + NADH -> NAD+ + testosterone | endoplasmic reticulum | 1.1.1.239 | HSD17B6 or HSD17B2 or HSD17B8 | - Closed in the default model.
MAR07941 | NADPH + 2 O2 + testosterone -> estradiol-17beta + formate + 2 H2O + NADP+ | endoplasmic reticulum | - | CYP3A43 or CYP2D6 or CYP3A5 or CYP2C18 or CYP2E1 or CYP2J2 or CYP19A1 or CYP1B1 or CYP2C9 or CYP2C8 or CYP1A1 or CYP1A2 or CYP4B1 or CYP2U1 or CYP3A4 or CYP3A7 or CYP2S1 or CYP4F11 or CYP4Z1 or CYP4F12 or CYP4X1 or CYP4F8 or CYP2B6 or CYP2F1 or CYP2A13 or CYP2A7 or CYP2A6 or CYP3A7-CYP3A51P | - Closed in the default model.
MAR07957 | H+ + NADPH + O2 + testosterone -> 19-hydroxytestosterone + H2O + NADP+ | endoplasmic reticulum | 1.14.14.1 | CYP3A43 or CYP2D6 or CYP3A5 or CYP2C18 or CYP2E1 or CYP2J2 or CYP19A1 or CYP1B1 or CYP2C9 or CYP2C8 or CYP1A1 or CYP1A2 or CYP4B1 or CYP2U1 or CYP3A4 or CYP3A7 or CYP2C19 or CYP2S1 or CYP4F11 or CYP4Z1 or CYP4F12 or CYP4X1 or CYP4F8 or CYP2B6 or CYP2F1 or CYP2A13 or CYP2A7 or CYP2A6 or CYP3A7-CYP3A51P | - Closed in the default model.
MAR07958 | H+ + NADPH + O2 + testosterone -> 6beta-hydroxytestosterone + H2O + NADP+ | endoplasmic reticulum | 1.14.14.1 | CYP3A7 or CYP3A7-CYP3A51P | - Closed in the default model.
MAR07959 | testosterone + UDP-glucuronate -> testosterone glucuronide + UDP | endoplasmic reticulum | 2.4.1.17 | UGT2B28 or UGT2B7 or UGT2B17 or UGT1A1 or UGT1A8 or UGT1A10 | -
MAR07939 | 17alpha-hydroxypregnenolone + NAD+ -> 17alpha-hydroxyprogesterone + H+ + NADH | endoplasmic reticulum | 5.3.3.1 | HSD3B1 or HSD3B2 | - Closed in the default model.
MAR07928 | 17alpha-hydroxyprogesterone + H+ + NADPH + O2 -> 11-deoxycortisol + H2O + NADP+ | endoplasmic reticulum | 1.14.99.10 | CYP21A2 | -
MAR07938 | 17alpha-hydroxyprogesterone + H+ + NADPH + 0.5 O2 -> 4-androstene-3,17-dione + acetaldehyde + H2O + NADP+ | endoplasmic reticulum | 1.14.99.9 | CYP17A1 | - Closed in the default model.
MAR07942 | cortisone + H+ + NADPH <-> cortisol + NADP+ | endoplasmic reticulum | 1.1.1.146 | HSD11B1 | -
RE2768R | cortisol + H+ + NADPH -> 11beta-hydroxyandrost-4-ene-3,17-dione + acetaldehyde + H2O + NADP+ | endoplasmic reticulum | 2.3.1.65 | CYP17A1 | 10049998
MAR07943 | cortisone + H+ + NADH -> cortisol + NAD+ | endoplasmic reticulum | 1.1.1.- | HSD11B2 | - Closed in the default model.
MAR07945 | estrone 3-sulfate + H2O -> estrone + H+ + sulfate | endoplasmic reticulum | 3.1.6.2 | STS | - Closed in the default model.
MAR07948 | H2O + pregnenolone sulfate -> H+ + pregnenolone + sulfate | endoplasmic reticulum | 3.1.6.2 | STS | - Closed in the default model.
MAR07931 | NAD+ + pregnenolone -> H+ + NADH + progesterone | endoplasmic reticulum | 5.3.3.1 | HSD3B1 or HSD3B2 | - Closed in the default model.
MAR07932 | H+ + NADPH + O2 + progesterone -> 11-deoxycorticosterone + H2O + NADP+ | endoplasmic reticulum | 1.14.99.10 | CYP21A2 | - Closed in the default model.
MAR07937 | H+ + NADPH + O2 + progesterone -> 17alpha-hydroxyprogesterone + H2O + NADP+ | endoplasmic reticulum | 1.14.99.9 | CYP17A1 | - Closed in the default model.
MAR07950 | cholesterol-sulfate + H2O -> cholesterol + H+ + sulfate | endoplasmic reticulum | 3.1.6.2 | STS | - Closed in the default model.
MAR07952 | dehydroepiandrosterone sulfate + H2O -> dehydroepiandrosterone + H+ + sulfate | endoplasmic reticulum | 3.1.6.2 | STS | - Closed in the default model.
MAR07965 | androsterone + UDP-glucuronate -> androsterone-glucuronide + UDP | endoplasmic reticulum | 2.4.1.17 | UGT2B28 or UGT2B7 or UGT2B17 or UGT1A1 or UGT1A8 or UGT1A10 | -
MAR07970 | androsterone + H+ + NADPH + 1.5 O2 -> 16alpha-hydroxydehydroepiandrosterone + 2 H2O + NADP+ | endoplasmic reticulum | 1.1.1.270 | HSD17B7 | -
MAR07971 | 16alpha-hydroxydehydroepiandrosterone + H+ + NADH -> 5alpha-androstane-3,17-dione + H2O + NAD+ | endoplasmic reticulum | 5.3.3.1 | HSD3B1 or HSD3B2 | - Closed in the default model.
MAR07972 | 16alpha-hydroxydehydroepiandrosterone + H+ + NADPH -> 5alpha-androstane-3,17-dione + H2O + NADP+ | endoplasmic reticulum | 5.3.3.1 | HSD3B1 or HSD3B2 | - Closed in the default model.
MAR07973 | 17alpha-hydroxypregnenolone + NAD+ -> 17alpha-hydroxyprogesterone + H+ + NADH | cytosol | 5.3.3.1 | HSD3B1 or HSD3B2 | - Closed in the default model.
MAR01989 | 17alpha-hydroxyprogesterone + H+ + NADPH + O2 -> 21-deoxycortisol + H2O + NADP+ | cytosol | 1.14.15.4 | CYP11B1 or CYP11B2 | - Closed in the default model.
MAR07974 | 5-alpha-dihydrotestosterone + PAPS -> 5alpha-dihydrotestosterone-sulfate + H+ + PAP | cytosol | 2.8.2.14 | SULT2A1 | - Closed in the default model.
MAR07978 | PAPS + testosterone -> H+ + PAP + testosterone sulfate | cytosol | 2.8.2.14 | SULT2A1 | - Closed in the default model.
MAR07980 | etiocholanolone + UDP-glucuronate -> etiocholan-3alpha-ol-17-one 3-glucuronide + UDP | endoplasmic reticulum | 2.4.1.17 | UGT1A1 or UGT1A8 or UGT1A10 | -
MAR07987 | 5-alpha-dihydrotestosterone + UDP-glucuronate -> 5alpha-dihydrotestosterone-glucuronide + UDP | endoplasmic reticulum | 2.4.1.17 | UGT2B28 or UGT2B4 or UGT1A1 or UGT1A8 or UGT1A10 | -
UDP-Glucuronosyltransferase 1-10 Precursor, Microsomal | bilirubin + UDP-glucuronate <-> bilirubin-monoglucuronoside + UDP | endoplasmic reticulum | 2.4.1.17 | UGT1A8 | 7945246
Hydroxylation of Androst-4-Ene-3, 17-Dione | 4-androstene-3,17-dione + H+ + NADPH + O2 -> H2O + NADP+ + 19-Hydroxyandrost-4-Ene-3,17-Dione | cytosol | 1.14.14.1 | CYP2D6 | 21962087 Closed in the default model.
ESTR2r | 16alpha-hydroxyestrone + H+ + NADH -> estriol + NAD+ | endoplasmic reticulum | 6.2.1.2 | - | - Closed in the default model.

Subsystem: Steroid metabolism